Transport in Lentilactobacillus parafarraginis DSM 18390 = JCM 14109
Subsystem of Lactobacillus parafarraginis DSM 18390 = JCM 14109 (Tjmoutinho/Lactobacillus), a genome-scale metabolic model of Lentilactobacillus parafarraginis DSM 18390 = JCM 14109. It holds 101 reactions and 113 genes.
The model file names no subsystems; reactions are grouped by the subsystem or pathway that their identifiers have in BiGG, VMH, KEGG or MetaCyc, so a group may be only a fragment of its pathway.

1. hydrogenase (ubiquinone-8: 2 protons) (rxn10118_c), EC 1.18.99.1
   2 H+ [cytosol] + H2 [cytosol] + Ubiquinone-8 [cytosol] => 2 H+ [extracellular] + Ubiquinol-8 [cytosol]
   Genes: 1423786_._3_._peg_._824

2. L-methionine R-oxide transport via ABC system (rxn05614_c)
   H2O [cytosol] + ATP [cytosol] + L-methionine R-oxide [extracellular] => ADP [cytosol] + Phosphate [cytosol] + H+ [cytosol] + L-methionine R-oxide [cytosol]
   Genes: (1423786_._3_._peg_._2208 or 1423786_._3_._peg_._2286 or 1423786_._3_._peg_._2348 or 1423786_._3_._peg_._394 or 1423786_._3_._peg_._659 or 1423786_._3_._peg_._660) and (1423786_._3_._peg_._2287 or 1423786_._3_._peg_._2347 or 1423786_._3_._peg_._395 or 1423786_._3_._peg_._656)

3. Lead (Pb+2) ABC transporter (rxn10344_c)
   H2O [cytosol] + ATP [cytosol] + Pb [cytosol] => ADP [cytosol] + Phosphate [cytosol] + H+ [cytosol] + Pb [extracellular]
   Genes: 1423786_._3_._peg_._1410 or 1423786_._3_._peg_._2861 or 1423786_._3_._peg_._2862 or 1423786_._3_._peg_._3342 or 1423786_._3_._peg_._3418 or 1423786_._3_._peg_._3419 or 1423786_._3_._peg_._3606 or 1423786_._3_._peg_._724 or 1423786_._3_._peg_._725 or 1423786_._3_._peg_._726

4. glycine transport in/out via proton symport (rxn05582_c), EC 2.A.3.1.-
   Glycine [extracellular] + H+ [extracellular] <=> Glycine [cytosol] + H+ [cytosol]
   Genes: 1423786_._3_._peg_._1106 or 1423786_._3_._peg_._3175 or 1423786_._3_._peg_._492

5. oligopeptide-transporting ATPase (rxn05542_c), EC 3.6.3.23, 3.A.1.5.-
   H2O [cytosol] + ATP [cytosol] + L-alanylglycine [extracellular] => ADP [cytosol] + Phosphate [cytosol] + H+ [cytosol] + L-alanylglycine [cytosol]
   Genes: 1423786_._3_._peg_._2779 or 1423786_._3_._peg_._2777 or 1423786_._3_._peg_._2778 or (1423786_._3_._peg_._2184 or 1423786_._3_._peg_._2770 or 1423786_._3_._peg_._2772 or 1423786_._3_._peg_._2775 or 1423786_._3_._peg_._3588 or 1423786_._3_._peg_._729)

6. Dipeptide transport via ABC system (ala-thr) (rxn05545_c), EC 3.A.1.5.-
   H2O [cytosol] + ATP [cytosol] + ala-L-Thr-L [extracellular] => ADP [cytosol] + Phosphate [cytosol] + H+ [cytosol] + ala-L-Thr-L [cytosol]
   Genes: 1423786_._3_._peg_._2779 or 1423786_._3_._peg_._2777 or 1423786_._3_._peg_._2778 or (1423786_._3_._peg_._2184 or 1423786_._3_._peg_._2770 or 1423786_._3_._peg_._2772 or 1423786_._3_._peg_._2775 or 1423786_._3_._peg_._3588 or 1423786_._3_._peg_._729)

7. Dipeptide transport via ABC system (ala-glu) (rxn05541_c), EC 3.A.1.5.-
   H2O [cytosol] + ATP [cytosol] + ala-L-glu-L [extracellular] => ADP [cytosol] + Phosphate [cytosol] + H+ [cytosol] + ala-L-glu-L [cytosol]
   Genes: 1423786_._3_._peg_._2779 or 1423786_._3_._peg_._2777 or 1423786_._3_._peg_._2778 or (1423786_._3_._peg_._2184 or 1423786_._3_._peg_._2770 or 1423786_._3_._peg_._2772 or 1423786_._3_._peg_._2775 or 1423786_._3_._peg_._3588 or 1423786_._3_._peg_._729)

8. salicin transport via PEP:Pyr PTS (rxn05647_c)
   Phosphoenolpyruvate [cytosol] + Salicin [extracellular] <=> Pyruvate [cytosol] + Salicin-6P [cytosol]
   Genes: 1423786_._3_._peg_._142

9. D-glucosamine transport via PEP:Pyr PTS (rxn05569_c)
   Phosphoenolpyruvate [cytosol] + GLUM [extracellular] <=> Pyruvate [cytosol] + D-Glucosamine phosphate [cytosol]
   Genes: 1423786_._3_._peg_._142

10. D-fructose transport via PEP:Pyr PTS (rxn05560_c)
   Phosphoenolpyruvate [cytosol] + D-Fructose [extracellular] <=> Pyruvate [cytosol] + D-fructose-1-phosphate [cytosol]
   Genes: 1423786_._3_._peg_._142

11. mannitol transport via PEP:Pyr PTS (rxn05617_c)
   Phosphoenolpyruvate [cytosol] + D-Mannitol [extracellular] <=> Pyruvate [cytosol] + D-mannitol-1-phosphate [cytosol]
   Genes: 1423786_._3_._peg_._142

12. maltose transport via PEP:Pyr PTS (rxn05607_c)
   Phosphoenolpyruvate [cytosol] + Maltose [extracellular] <=> Pyruvate [cytosol] + maltose-6-phosphate [cytosol]
   Genes: 1423786_._3_._peg_._142

13. sucrose transport via PEP:Pyr PTS (rxn05655_c)
   Phosphoenolpyruvate [cytosol] + Sucrose [extracellular] <=> Pyruvate [cytosol] + 6-Phosphosucrose [cytosol]
   Genes: 1423786_._3_._peg_._142

14. Galactitol transport via PEP:Pyr PTS (rxn05567_c)
   Phosphoenolpyruvate [cytosol] + Dulcose [extracellular] <=> Pyruvate [cytosol] + Galactitol 1-phosphate [cytosol]
   Genes: 1423786_._3_._peg_._142

15. N-Acetyl-D-glucosamine transport via PEP:Pyr PTS (rxn05485_c)
   Phosphoenolpyruvate [cytosol] + N-Acetyl-D-glucosamine [extracellular] <=> Pyruvate [cytosol] + N-Acetyl-D-glucosamine 6-phosphate [cytosol]
   Genes: 1423786_._3_._peg_._142

16. arbutin transport via PEP:Pyr PTS (rxn05501_c)
   Phosphoenolpyruvate [cytosol] + Ursin [extracellular] <=> Pyruvate [cytosol] + Arbutin-6P [cytosol]
   Genes: 1423786_._3_._peg_._142

17. D-sorbitol transport via PEP:Pyr PTS (rxn10184_c)
   Phosphoenolpyruvate [cytosol] + Sorbitol [extracellular] <=> Pyruvate [cytosol] + Sorbitol 6-phosphate [cytosol]
   Genes: 1423786_._3_._peg_._142

18. D-mannose transport via PEP:Pyr PTS (rxn05610_c)
   Phosphoenolpyruvate [cytosol] + D-Mannose [extracellular] <=> Pyruvate [cytosol] + D-mannose-6-phosphate [cytosol]
   Genes: 1423786_._3_._peg_._544 or (1423786_._3_._peg_._142 and 1423786_._3_._peg_._545 and 1423786_._3_._peg_._546 and 1423786_._3_._peg_._546)

19. D-glucose transport via PEP:Pyr PTS (rxn05226_c)
   D-Glucose [extracellular] + Phosphoenolpyruvate [cytosol] <=> Pyruvate [cytosol] + D-glucose-6-phosphate [cytosol]
   Genes: 1423786_._3_._peg_._142

20. trehalose transport via PEP:Pyr PTS (rxn02005_c)
   Phosphoenolpyruvate [cytosol] + TRHL [extracellular] <=> Pyruvate [cytosol] + Trehalose 6-phosphate [cytosol]
   Genes: 1423786_._3_._peg_._142

21. Cadmium-translocating P-type ATPase (rxn05516_c), EC 3.6.3.3, 3.6.3.46, 3.A.3.-.-
   H2O [cytosol] + ATP [cytosol] + Cd2+ [cytosol] => ADP [cytosol] + Phosphate [cytosol] + H+ [cytosol] + Cd2+ [extracellular]
   Genes: 1423786_._3_._peg_._1410 or 1423786_._3_._peg_._2861 or 1423786_._3_._peg_._2862 or 1423786_._3_._peg_._3342 or 1423786_._3_._peg_._3418 or 1423786_._3_._peg_._3419 or 1423786_._3_._peg_._3606 or 1423786_._3_._peg_._724 or 1423786_._3_._peg_._725 or 1423786_._3_._peg_._726

22. ATP phosphohydrolase (glycerol-3-phosphate-importing) (rxn05158_c), EC 3.6.3.20, 7.6.2.j
   H2O [cytosol] + ATP [cytosol] + Glycerol-3-phosphate [extracellular] => ADP [cytosol] + Phosphate [cytosol] + H+ [cytosol] + Glycerol-3-phosphate [cytosol]
   Genes: 1423786_._3_._peg_._802 or (1423786_._3_._peg_._804 or 1423786_._3_._peg_._805) or 1423786_._3_._peg_._803

23. H2Ot5 (rxn05319_c)
   H2O [cytosol] => H2O [extracellular]

24. Na+/glutamate symport (rxn05298_c)
   L-Glutamate [extracellular] + Na+ [extracellular] <=> L-Glutamate [cytosol] + Na+ [cytosol]
   Genes: 1423786_._3_._peg_._3759

25. NAD(P) transhydrogenase (rxn10125_c), EC 1.6.1.1
   NADH [cytosol] + NADP [cytosol] + 2 H+ [extracellular] <=> NAD [cytosol] + NADPH [cytosol] + 2 H+ [cytosol]
   Genes: (1423786_._3_._peg_._2301 or 1423786_._3_._peg_._2302) and 1423786_._3_._peg_._2304

26. L-arabinose transport via proton symport (rxn05500_c)
   H+ [extracellular] + L-Arabinose [extracellular] <=> H+ [cytosol] + L-Arabinose [cytosol]
   Genes: 1423786_._3_._peg_._2890 or 1423786_._3_._peg_._2891

27. oligopeptide-transporting ATPase (rxn05539_c), EC 3.6.3.23, 3.A.1.5.-
   H2O [cytosol] + ATP [cytosol] + Cys-Gly [extracellular] => ADP [cytosol] + Phosphate [cytosol] + H+ [cytosol] + Cys-Gly [cytosol]
   Genes: 1423786_._3_._peg_._2779 or 1423786_._3_._peg_._2777 or 1423786_._3_._peg_._2778 or (1423786_._3_._peg_._2184 or 1423786_._3_._peg_._2770 or 1423786_._3_._peg_._2772 or 1423786_._3_._peg_._2775 or 1423786_._3_._peg_._3588 or 1423786_._3_._peg_._729)

28. D-gluconate transport via proton symport, reversible (rxn05571_c)
   H+ [extracellular] + GLCN [extracellular] <=> H+ [cytosol] + GLCN [cytosol]
   Genes: 1423786_._3_._peg_._108 or 1423786_._3_._peg_._109 or 1423786_._3_._peg_._2317

29. Ammonia transport via diffusion (rxn05466_c)
   NH3 [extracellular] <=> NH3 [cytosol]
   Genes: 1423786_._3_._peg_._1634

30. nickel transport via ABC system (rxn05174_c), EC 3.6.3.24, 7.2.2.i
   H2O [cytosol] + ATP [cytosol] + Ni2+ [extracellular] => ADP [cytosol] + Phosphate [cytosol] + H+ [cytosol] + Ni2+ [cytosol]
   Genes: 1423786_._3_._peg_._206

31. oligopeptide-transporting ATPase (rxn05535_c), EC 3.6.3.23, 3.A.1.5.-
   H2O [cytosol] + ATP [cytosol] + Gly-Met [extracellular] => ADP [cytosol] + Phosphate [cytosol] + H+ [cytosol] + Gly-Met [cytosol]
   Genes: 1423786_._3_._peg_._2779 or 1423786_._3_._peg_._2777 or 1423786_._3_._peg_._2778 or (1423786_._3_._peg_._2184 or 1423786_._3_._peg_._2770 or 1423786_._3_._peg_._2772 or 1423786_._3_._peg_._2775 or 1423786_._3_._peg_._3588 or 1423786_._3_._peg_._729)

32. phosphate-transporting ATPase (rxn05145_c), EC 3.6.3.27, 3.A.1.7.-, 7.3.2.1
   H2O [cytosol] + ATP [cytosol] + Phosphate [extracellular] <=> ADP [cytosol] + 2 Phosphate [cytosol] + H+ [cytosol]
   Genes: (1423786_._3_._peg_._1825 or 1423786_._3_._peg_._1826 or 1423786_._3_._peg_._2327 or 1423786_._3_._peg_._2328) and (1423786_._3_._peg_._1827 or 1423786_._3_._peg_._2326) and (1423786_._3_._peg_._1828 or 1423786_._3_._peg_._2325) and (1423786_._3_._peg_._1829 or 1423786_._3_._peg_._2324)

33. nonpolar-amino-acid-transporting ATPase (rxn05219_c), EC 3.6.3.22
   H2O [cytosol] + ATP [cytosol] + L-Methionine [extracellular] => ADP [cytosol] + Phosphate [cytosol] + L-Methionine [cytosol] + H+ [cytosol]
   Genes: (1423786_._3_._peg_._2208 or 1423786_._3_._peg_._2286 or 1423786_._3_._peg_._2348 or 1423786_._3_._peg_._394 or 1423786_._3_._peg_._659 or 1423786_._3_._peg_._660) and (1423786_._3_._peg_._2287 or 1423786_._3_._peg_._2347 or 1423786_._3_._peg_._395 or 1423786_._3_._peg_._656)

34. cytochrome oxidase bo3 (ubiquinol-8: 2.5 protons) (rxn10113_c)
   0.5 O2 [cytosol] + 2.5 H+ [cytosol] + Ubiquinol-8 [cytosol] => H2O [cytosol] + 2.5 H+ [extracellular] + Ubiquinone-8 [cytosol]
   Genes: 1423786_._3_._peg_._824 and 1423786_._3_._peg_._825

35. zinc transport via ABC system (rxn05150_c), EC 3.A.1.15.-, 7.2.2.s
   H2O [cytosol] + ATP [cytosol] + Zn2+ [extracellular] => ADP [cytosol] + Phosphate [cytosol] + Zn2+ [cytosol] + H+ [cytosol]
   Genes: 1423786_._3_._peg_._845

36. oligopeptide-transporting ATPase (rxn05533_c), EC 3.6.3.23, 3.A.1.5.-
   H2O [cytosol] + ATP [cytosol] + ala-L-asp-L [extracellular] => ADP [cytosol] + Phosphate [cytosol] + H+ [cytosol] + ala-L-asp-L [cytosol]
   Genes: 1423786_._3_._peg_._2779 or 1423786_._3_._peg_._2777 or 1423786_._3_._peg_._2778 or (1423786_._3_._peg_._2184 or 1423786_._3_._peg_._2770 or 1423786_._3_._peg_._2772 or 1423786_._3_._peg_._2775 or 1423786_._3_._peg_._3588 or 1423786_._3_._peg_._729)

37. 2-dehydro-3-deoxy-D-gluconate transport via proton symport, reversible (rxn05681_c)
   H+ [extracellular] + 2-keto-3-deoxygluconate [extracellular] <=> H+ [cytosol] + 2-keto-3-deoxygluconate [cytosol]
   Genes: 1423786_._3_._peg_._2635

38. Gly-Phe ABC transporters (rxn12850_c), EC 3.A.1.5.-
   H2O [cytosol] + ATP [cytosol] + Gly-Phe [extracellular] => ADP [cytosol] + Phosphate [cytosol] + H+ [cytosol] + Gly-Phe [cytosol]
   Genes: 1423786_._3_._peg_._2779 or 1423786_._3_._peg_._2777 or 1423786_._3_._peg_._2778 or (1423786_._3_._peg_._2184 or 1423786_._3_._peg_._2770 or 1423786_._3_._peg_._2772 or 1423786_._3_._peg_._2775 or 1423786_._3_._peg_._3588 or 1423786_._3_._peg_._729)

39. D-serine transport via proton symport (rxn05649_c), EC 2.A.3.1.-
   H+ [extracellular] + D-Serine [extracellular] <=> H+ [cytosol] + D-Serine [cytosol]
   Genes: 1423786_._3_._peg_._1106 or 1423786_._3_._peg_._3175 or 1423786_._3_._peg_._492

40. SERt2 (rxn05307_c), EC 2.A.42.-.-
   L-Serine [extracellular] + H+ [extracellular] <=> L-Serine [cytosol] + H+ [cytosol]
   Genes: 1423786_._3_._peg_._1106 or 1423786_._3_._peg_._3175 or 1423786_._3_._peg_._492

41. D-xylose transport in via proton symport (rxn05671_c)
   H+ [extracellular] + Xylose [extracellular] <=> H+ [cytosol] + Xylose [cytosol]
   Genes: (1423786_._3_._peg_._2890 or 1423786_._3_._peg_._2891) or (1423786_._3_._peg_._1322 or 1423786_._3_._peg_._2359) or (1423786_._3_._peg_._1050 or 1423786_._3_._peg_._1102 or 1423786_._3_._peg_._1103)

42. D-methionine transport via ABC system (rxn05183_c), EC 7.4.2.j
   H2O [cytosol] + ATP [cytosol] + D-Methionine [extracellular] => ADP [cytosol] + Phosphate [cytosol] + H+ [cytosol] + D-Methionine [cytosol]
   Genes: (1423786_._3_._peg_._2208 or 1423786_._3_._peg_._2286 or 1423786_._3_._peg_._2348 or 1423786_._3_._peg_._394 or 1423786_._3_._peg_._659 or 1423786_._3_._peg_._660) and (1423786_._3_._peg_._2287 or 1423786_._3_._peg_._2347 or 1423786_._3_._peg_._395 or 1423786_._3_._peg_._656)

43. Butyro-betaine ABC transport (rxn05193_c)
   H2O [cytosol] + ATP [cytosol] + Butyro-betaine [extracellular] => ADP [cytosol] + Phosphate [cytosol] + H+ [cytosol] + Butyro-betaine [cytosol]
   Genes: (1423786_._3_._peg_._188 or 1423786_._3_._peg_._3476 or 1423786_._3_._peg_._84) and (1423786_._3_._peg_._188 or 1423786_._3_._peg_._3476 or 1423786_._3_._peg_._85) and (1423786_._3_._peg_._189 or 1423786_._3_._peg_._83)

44. Gly-Cys ABC transporters (rxn12848_c), EC 3.A.1.5.-
   H2O [cytosol] + ATP [cytosol] + Gly-Cys [extracellular] => ADP [cytosol] + Phosphate [cytosol] + H+ [cytosol] + Gly-Cys [cytosol]
   Genes: 1423786_._3_._peg_._2779 or 1423786_._3_._peg_._2777 or 1423786_._3_._peg_._2778 or (1423786_._3_._peg_._2184 or 1423786_._3_._peg_._2770 or 1423786_._3_._peg_._2772 or 1423786_._3_._peg_._2775 or 1423786_._3_._peg_._3588 or 1423786_._3_._peg_._729)

45. Xanthine ion-coupled transport (rxn05202_c), EC 2.A.40.-.-
   H+ [extracellular] + XAN [extracellular] <=> H+ [cytosol] + XAN [cytosol]
   Genes: 1423786_._3_._peg_._2465 or 1423786_._3_._peg_._3119 or 1423786_._3_._peg_._373 or 1423786_._3_._peg_._678

46. oligopeptide-transporting ATPase (rxn05547_c), EC 3.6.3.23, 3.A.1.5.-
   H2O [cytosol] + ATP [cytosol] + Gly-Gln [extracellular] => ADP [cytosol] + Phosphate [cytosol] + H+ [cytosol] + Gly-Gln [cytosol]
   Genes: 1423786_._3_._peg_._2779 or 1423786_._3_._peg_._2777 or 1423786_._3_._peg_._2778 or (1423786_._3_._peg_._2184 or 1423786_._3_._peg_._2770 or 1423786_._3_._peg_._2772 or 1423786_._3_._peg_._2775 or 1423786_._3_._peg_._3588 or 1423786_._3_._peg_._729)

47. allantoin transport in via proton symport (rxn05682_c)
   H+ [extracellular] + Allantoin [extracellular] <=> H+ [cytosol] + Allantoin [cytosol]
   Genes: 1423786_._3_._peg_._2289 or 1423786_._3_._peg_._790

48. riboflavin transport in via proton symport (rxn05645_c)
   H+ [extracellular] + Riboflavin [extracellular] <=> H+ [cytosol] + Riboflavin [cytosol]
   Genes: 1423786_._3_._peg_._2170

49. D-alanine transport via proton symport (rxn05494_c), EC 2.A.3.1.-
   H+ [extracellular] + D-Alanine [extracellular] <=> H+ [cytosol] + D-Alanine [cytosol]
   Genes: (1423786_._3_._peg_._1106 or 1423786_._3_._peg_._3175 or 1423786_._3_._peg_._492) or (1423786_._3_._peg_._1106 or 1423786_._3_._peg_._3175 or 1423786_._3_._peg_._492)

50. D-galactose transport in via proton symport (rxn05566_c)
   H+ [extracellular] + Galactose [extracellular] <=> H+ [cytosol] + Galactose [cytosol]
   Genes: (1423786_._3_._peg_._2890 or 1423786_._3_._peg_._2891) or 1423786_._3_._peg_._1990

51. cytosine transport in via proton symport (rxn05527_c)
   H+ [extracellular] + Cytosine [extracellular] <=> H+ [cytosol] + Cytosine [cytosol]
   Genes: 1423786_._3_._peg_._2289 or 1423786_._3_._peg_._790

52. Na+/malate symporter (rxn05207_c)
   L-Malate [extracellular] + Na+ [extracellular] <=> L-Malate [cytosol] + Na+ [cytosol]
   Genes: 1423786_._3_._peg_._1954 or 1423786_._3_._peg_._3404

53. a-ketoglutarate/malate translocator, extracellular (rxn09699_c)
   2-Oxoglutarate [cytosol] + L-Malate [extracellular] <=> 2-Oxoglutarate [extracellular] + L-Malate [cytosol]
   Genes: 1423786_._3_._peg_._1953

54. Transport of a-ketoglutarate, extracellular (rxn05493_c), EC 2.A.1.6.-
   2-Oxoglutarate [extracellular] + H+ [extracellular] <=> 2-Oxoglutarate [cytosol] + H+ [cytosol]
   Genes: 1423786_._3_._peg_._1954 or 1423786_._3_._peg_._3404

55. Maltose permease MAL31 (rxn05605_c), EC 2.A.56.-.-
   H+ [extracellular] + L-Malate [extracellular] <=> H+ [cytosol] + L-Malate [cytosol]
   Genes: 1423786_._3_._peg_._1954 or 1423786_._3_._peg_._3404

56. Thiamine transporter (rxn09657_c)
   H+ [extracellular] + Thiamin [extracellular] <=> H+ [cytosol] + Thiamin [cytosol]
   Genes: 1423786_._3_._peg_._2289 or 1423786_._3_._peg_._790

57. L-lysine reversible transport via proton symport (rxn09674_c)
   L-Lysine [extracellular] + H+ [extracellular] <=> L-Lysine [cytosol] + H+ [cytosol]
   Genes: 1423786_._3_._peg_._10 or 1423786_._3_._peg_._11

58. Glycine betaine transport via ABC system (rxn05181_c), EC 3.A.1.12.-
   H2O [cytosol] + ATP [cytosol] + BET [extracellular] => ADP [cytosol] + Phosphate [cytosol] + H+ [cytosol] + BET [cytosol]
   Genes: ((1423786_._3_._peg_._188 or 1423786_._3_._peg_._3476 or 1423786_._3_._peg_._84) and (1423786_._3_._peg_._188 or 1423786_._3_._peg_._3476 or 1423786_._3_._peg_._85) and (1423786_._3_._peg_._189 or 1423786_._3_._peg_._83)) or (1423786_._3_._peg_._189 or 1423786_._3_._peg_._83)

59. Gly-Try ABC transporters (rxn12851_c), EC 3.A.1.5.-
   H2O [cytosol] + ATP [cytosol] + Gly-Tyr [extracellular] => ADP [cytosol] + Phosphate [cytosol] + H+ [cytosol] + Gly-Tyr [cytosol]
   Genes: 1423786_._3_._peg_._2779 or 1423786_._3_._peg_._2777 or 1423786_._3_._peg_._2778 or (1423786_._3_._peg_._2184 or 1423786_._3_._peg_._2770 or 1423786_._3_._peg_._2772 or 1423786_._3_._peg_._2775 or 1423786_._3_._peg_._3588 or 1423786_._3_._peg_._729)

60. ATP phosphohydrolase (ferric-ion-transporting) (rxn05195_c), EC 3.6.3.30, 7.2.2.e
   H2O [cytosol] + ATP [cytosol] + fe3 [extracellular] => ADP [cytosol] + Phosphate [cytosol] + H+ [cytosol] + fe3 [cytosol]

61. Proton sodium antiport (rxn05209_c)
   H+ [cytosol] + Na+ [extracellular] <=> H+ [extracellular] + Na+ [cytosol]
   Genes: (1423786_._3_._peg_._1304 or 1423786_._3_._peg_._2333) or (1423786_._3_._peg_._1786 or 1423786_._3_._peg_._2259 or 1423786_._3_._peg_._3041) or (1423786_._3_._peg_._1786 or 1423786_._3_._peg_._2259 or 1423786_._3_._peg_._3041)

62. manganese transport in via proton symport (rxn05618_c), EC 2.A.55.-.-
   Mn2+ [extracellular] + H+ [extracellular] => Mn2+ [cytosol] + H+ [cytosol]
   Genes: 1423786_._3_._peg_._1627 or 1423786_._3_._peg_._2902 or 1423786_._3_._peg_._376 or 1423786_._3_._peg_._377 or 1423786_._3_._peg_._378 or 1423786_._3_._peg_._379 or 1423786_._3_._peg_._381 or 1423786_._3_._peg_._382

63. cobalt transport in/out via permease (no H+) (rxn10474_c)
   Co2+ [cytosol] <=> Co2+ [extracellular]
   Genes: 1423786_._3_._peg_._3176 or 1423786_._3_._peg_._383

64. arsenobetaine transport in via ABC system (rxn05504_c)
   H2O [cytosol] + ATP [cytosol] + ARSENOBETAINE [extracellular] => ADP [cytosol] + Phosphate [cytosol] + H+ [cytosol] + ARSENOBETAINE [cytosol]
   Genes: (1423786_._3_._peg_._188 or 1423786_._3_._peg_._3476 or 1423786_._3_._peg_._84) and (1423786_._3_._peg_._188 or 1423786_._3_._peg_._3476 or 1423786_._3_._peg_._85) and (1423786_._3_._peg_._189 or 1423786_._3_._peg_._83)

65. L-methionine S-oxide transport via ABC system (rxn05613_c)
   H2O [cytosol] + ATP [cytosol] + L-Methionine S-oxide [extracellular] => ADP [cytosol] + Phosphate [cytosol] + H+ [cytosol] + L-Methionine S-oxide [cytosol]
   Genes: (1423786_._3_._peg_._2208 or 1423786_._3_._peg_._2286 or 1423786_._3_._peg_._2348 or 1423786_._3_._peg_._394 or 1423786_._3_._peg_._659 or 1423786_._3_._peg_._660) and (1423786_._3_._peg_._2287 or 1423786_._3_._peg_._2347 or 1423786_._3_._peg_._395 or 1423786_._3_._peg_._656)

66. Mercury (Hg+2) ABC transporter (rxn10343_c)
   H2O [cytosol] + ATP [cytosol] + Hg2+ [cytosol] => ADP [cytosol] + Phosphate [cytosol] + H+ [cytosol] + Hg2+ [extracellular]
   Genes: 1423786_._3_._peg_._1410 or 1423786_._3_._peg_._2861 or 1423786_._3_._peg_._2862 or 1423786_._3_._peg_._3342 or 1423786_._3_._peg_._3418 or 1423786_._3_._peg_._3419 or 1423786_._3_._peg_._3606 or 1423786_._3_._peg_._724 or 1423786_._3_._peg_._725 or 1423786_._3_._peg_._726

67. oligopeptide-transporting ATPase (rxn05544_c), EC 3.6.3.23, 3.A.1.5.-
   H2O [cytosol] + ATP [cytosol] + Ala-Leu [extracellular] => ADP [cytosol] + Phosphate [cytosol] + H+ [cytosol] + Ala-Leu [cytosol]
   Genes: 1423786_._3_._peg_._2779 or 1423786_._3_._peg_._2777 or 1423786_._3_._peg_._2778 or (1423786_._3_._peg_._2184 or 1423786_._3_._peg_._2770 or 1423786_._3_._peg_._2772 or 1423786_._3_._peg_._2775 or 1423786_._3_._peg_._3588 or 1423786_._3_._peg_._729)

68. oligopeptide-transporting ATPase (rxn05537_c), EC 3.6.3.23
   H2O [cytosol] + ATP [cytosol] + gly-asp-L [extracellular] => ADP [cytosol] + Phosphate [cytosol] + H+ [cytosol] + gly-asp-L [cytosol]
   Genes: 1423786_._3_._peg_._2779 or 1423786_._3_._peg_._2777 or 1423786_._3_._peg_._2778 or (1423786_._3_._peg_._2184 or 1423786_._3_._peg_._2770 or 1423786_._3_._peg_._2772 or 1423786_._3_._peg_._2775 or 1423786_._3_._peg_._3588 or 1423786_._3_._peg_._729)

69. cytochrome oxidase bd (menaquinol-8: 2 protons) (rxn10806_c)
   0.5 O2 [cytosol] + 2 H+ [cytosol] + Menaquinol 8 [cytosol] => H2O [cytosol] + 2 H+ [extracellular] + Menaquinone 8 [cytosol]
   Genes: 1423786_._3_._peg_._824 or 1423786_._3_._peg_._825

70. Hypoxanthine ion-coupled transport (rxn05201_c)
   H+ [extracellular] + HYXN [extracellular] <=> H+ [cytosol] + HYXN [cytosol]
   Genes: 1423786_._3_._peg_._3296

71. Crotono-betaine ABC transport (rxn05192_c)
   H2O [cytosol] + ATP [cytosol] + crotonobetaine [extracellular] => ADP [cytosol] + Phosphate [cytosol] + H+ [cytosol] + crotonobetaine [cytosol]
   Genes: (1423786_._3_._peg_._188 or 1423786_._3_._peg_._3476 or 1423786_._3_._peg_._84) and (1423786_._3_._peg_._188 or 1423786_._3_._peg_._3476 or 1423786_._3_._peg_._85) and (1423786_._3_._peg_._189 or 1423786_._3_._peg_._83)

72. Dipeptide transport via ABC system (gly-pro-L) (rxn05538_c), EC 3.A.1.5.-
   H2O [cytosol] + ATP [cytosol] + gly-pro-L [extracellular] => ADP [cytosol] + Phosphate [cytosol] + H+ [cytosol] + gly-pro-L [cytosol]
   Genes: 1423786_._3_._peg_._2779 or 1423786_._3_._peg_._2777 or 1423786_._3_._peg_._2778 or (1423786_._3_._peg_._2184 or 1423786_._3_._peg_._2770 or 1423786_._3_._peg_._2772 or 1423786_._3_._peg_._2775 or 1423786_._3_._peg_._3588 or 1423786_._3_._peg_._729)

73. Gly-Leu ABC transporters (rxn12849_c), EC 3.A.1.5.-
   H2O [cytosol] + ATP [cytosol] + Gly-Leu [extracellular] => ADP [cytosol] + Phosphate [cytosol] + H+ [cytosol] + Gly-Leu [cytosol]
   Genes: 1423786_._3_._peg_._2779 or 1423786_._3_._peg_._2777 or 1423786_._3_._peg_._2778 or (1423786_._3_._peg_._2184 or 1423786_._3_._peg_._2770 or 1423786_._3_._peg_._2772 or 1423786_._3_._peg_._2775 or 1423786_._3_._peg_._3588 or 1423786_._3_._peg_._729)

74. Biotin ABC transporter (rxn05223_c)
   H2O [cytosol] + ATP [cytosol] + BIOT [extracellular] => ADP [cytosol] + Phosphate [cytosol] + H+ [cytosol] + BIOT [cytosol]
   Genes: 1423786_._3_._peg_._105

75. O2 transport via diffusion (rxn05468_c)
   O2 [extracellular] <=> O2 [cytosol]

76. Dipeptide transport via ABC system (gly-glu) (rxn05534_c)
   H2O [cytosol] + ATP [cytosol] + gly-glu-L [extracellular] => ADP [cytosol] + Phosphate [cytosol] + H+ [cytosol] + gly-glu-L [cytosol]
   Genes: 1423786_._3_._peg_._2779 or 1423786_._3_._peg_._2777 or 1423786_._3_._peg_._2778 or (1423786_._3_._peg_._2184 or 1423786_._3_._peg_._2770 or 1423786_._3_._peg_._2772 or 1423786_._3_._peg_._2775 or 1423786_._3_._peg_._3588 or 1423786_._3_._peg_._729)

77. oligopeptide-transporting ATPase (rxn05540_c), EC 3.6.3.23, 3.A.1.5.-
   H2O [cytosol] + ATP [cytosol] + Ala-Gln [extracellular] => ADP [cytosol] + Phosphate [cytosol] + H+ [cytosol] + Ala-Gln [cytosol]
   Genes: 1423786_._3_._peg_._2779 or 1423786_._3_._peg_._2777 or 1423786_._3_._peg_._2778 or (1423786_._3_._peg_._2184 or 1423786_._3_._peg_._2770 or 1423786_._3_._peg_._2772 or 1423786_._3_._peg_._2775 or 1423786_._3_._peg_._3588 or 1423786_._3_._peg_._729)

78. Uracil permease (rxn05197_c), EC 2.A.40.-.-
   H+ [extracellular] + Uracil [extracellular] <=> H+ [cytosol] + Uracil [cytosol]
   Genes: (1423786_._3_._peg_._2289 or 1423786_._3_._peg_._790) or (1423786_._3_._peg_._687 or 1423786_._3_._peg_._688)

79. Dipeptide transport via ABC system (met-ala) (rxn05536_c), EC 3.A.1.5.-
   H2O [cytosol] + ATP [cytosol] + met-L-ala-L [extracellular] => ADP [cytosol] + Phosphate [cytosol] + H+ [cytosol] + met-L-ala-L [cytosol]
   Genes: 1423786_._3_._peg_._2779 or 1423786_._3_._peg_._2777 or 1423786_._3_._peg_._2778 or (1423786_._3_._peg_._2184 or 1423786_._3_._peg_._2770 or 1423786_._3_._peg_._2772 or 1423786_._3_._peg_._2775 or 1423786_._3_._peg_._3588 or 1423786_._3_._peg_._729)

80. Dipeptide transport via ABC system (gly-asn) (rxn05546_c), EC 3.A.1.5.-
   H2O [cytosol] + ATP [cytosol] + gly-asn-L [extracellular] => ADP [cytosol] + Phosphate [cytosol] + H+ [cytosol] + gly-asn-L [cytosol]
   Genes: 1423786_._3_._peg_._2779 or 1423786_._3_._peg_._2777 or 1423786_._3_._peg_._2778 or (1423786_._3_._peg_._2184 or 1423786_._3_._peg_._2770 or 1423786_._3_._peg_._2772 or 1423786_._3_._peg_._2775 or 1423786_._3_._peg_._3588 or 1423786_._3_._peg_._729)

81. Potassium uptake (rxn05206_c), EC 1.A.1.-.-
   K+ [extracellular] <=> K+ [cytosol]
   Genes: 1423786_._3_._peg_._475

82. Lactose transport via proton symport (rxn10169_c)
   H+ [extracellular] + LACT [extracellular] <=> H+ [cytosol] + LACT [cytosol]
   Genes: 1423786_._3_._peg_._1338

83. oligopeptide-transporting ATPase (rxn05543_c), EC 3.6.3.23, 3.A.1.5.-
   H2O [cytosol] + ATP [cytosol] + Ala-His [extracellular] => ADP [cytosol] + Phosphate [cytosol] + H+ [cytosol] + Ala-His [cytosol]
   Genes: 1423786_._3_._peg_._2779 or 1423786_._3_._peg_._2777 or 1423786_._3_._peg_._2778 or (1423786_._3_._peg_._2184 or 1423786_._3_._peg_._2770 or 1423786_._3_._peg_._2772 or 1423786_._3_._peg_._2775 or 1423786_._3_._peg_._3588 or 1423786_._3_._peg_._729)

84. thiamine transport via ABC system (rxn05177_c), EC 7.6.2.p
   H2O [cytosol] + ATP [cytosol] + Thiamin [extracellular] => ADP [cytosol] + Phosphate [cytosol] + H+ [cytosol] + Thiamin [cytosol]
   Genes: (1423786_._3_._peg_._2759 or 1423786_._3_._peg_._2760) and 1423786_._3_._peg_._2761

85. CO2 transporter via diffusion (rxn05467_c)
   CO2 [extracellular] <=> CO2 [cytosol]

86. spermidine transport via ABC system (rxn05175_c), EC 3.6.3.31
   H2O [cytosol] + ATP [cytosol] + Spermidine [extracellular] => ADP [cytosol] + Phosphate [cytosol] + H+ [cytosol] + Spermidine [cytosol]

87. Pantothenate sodium symporter (rxn10180_c)
   PAN [extracellular] + Na+ [extracellular] => PAN [cytosol] + Na+ [cytosol]

88. L-tryptophan transport in via proton symport (rxn05663_c), EC 2.A.3.1.-
   L-Tryptophan [extracellular] + H+ [extracellular] => L-Tryptophan [cytosol] + H+ [cytosol]

89. Branched chain amino acid:H+ symporter (Isoleucine) (rxn05244_c)
   H+ [extracellular] + L-Isoleucine [extracellular] => H+ [cytosol] + L-Isoleucine [cytosol]

90. Octadecanoate transport via proton symport (rxn10161_c)
   H+ [extracellular] + ocdca [extracellular] => H+ [cytosol] + ocdca [cytosol]

91. calcium transport in/out via proton antiporter (rxn05514_c), EC 2.A.19.-.-
   Ca2+ [extracellular] + H+ [cytosol] => Ca2+ [cytosol] + H+ [extracellular]

92. Menaquinone transport (rxn12664_c)
   Menaquinone 7 [extracellular] => Menaquinone 7 [cytosol]

93. chlorideion transport out via diffusion (rxn10473_c)
   Cl- [extracellular] => Cl- [cytosol]

94. folate transport via proton simport (rxn05255_c)
   H+ [extracellular] + Folate [extracellular] => H+ [cytosol] + Folate [cytosol]

95. sulfate transport in via proton symport (rxn05651_c), EC 2.A.53.-.-
   Sulfate [extracellular] + H+ [extracellular] => Sulfate [cytosol] + H+ [cytosol]

96. 4-Hydroxybenzoate transport via proton symport (rxn12549_c)
   H+ [extracellular] + 4-Hydroxybenzoate [extracellular] => H+ [cytosol] + 4-Hydroxybenzoate [cytosol]

97. Heme transport via ABC system (rxn05148_c)
   H2O [cytosol] + ATP [cytosol] + Heme [extracellular] => ADP [cytosol] + Phosphate [cytosol] + Heme [cytosol] + H+ [cytosol]

98. Copper transport via ABC system (rxn10481_c)
   H2O [cytosol] + ATP [cytosol] + Cu2+ [extracellular] => ADP [cytosol] + Phosphate [cytosol] + Cu2+ [cytosol] + H+ [cytosol]
   Genes: 1423786_._3_._peg_._1410 or 1423786_._3_._peg_._2861 or 1423786_._3_._peg_._2862 or 1423786_._3_._peg_._3342 or 1423786_._3_._peg_._3418 or 1423786_._3_._peg_._3419 or 1423786_._3_._peg_._3606 or 1423786_._3_._peg_._724 or 1423786_._3_._peg_._725 or 1423786_._3_._peg_._726

99. Copper-transporting ATPase (rxn05528_c), EC 3.6.3.-, 3.6.3.4, 3.A.3.-.-
   H2O [cytosol] + ATP [cytosol] + Cu2+ [cytosol] => ADP [cytosol] + Phosphate [cytosol] + Cu2+ [extracellular] + H+ [cytosol]
   Genes: 1423786_._3_._peg_._1410 or 1423786_._3_._peg_._2861 or 1423786_._3_._peg_._2862 or 1423786_._3_._peg_._3342 or 1423786_._3_._peg_._3418 or 1423786_._3_._peg_._3419 or 1423786_._3_._peg_._3606 or 1423786_._3_._peg_._724 or 1423786_._3_._peg_._725 or 1423786_._3_._peg_._726

100. Mg2+-importing ATPase (rxn10571_c), EC 3.6.3.2, 7.2.2.m
   H2O [cytosol] + ATP [cytosol] + Mg [extracellular] => ADP [cytosol] + Phosphate [cytosol] + H+ [cytosol] + Mg [cytosol]

101. magnesium transport in/out via permease (no H+) (rxn05616_c), EC 1.A.35.-.-
   Mg [cytosol] <=> Mg [extracellular]
   Genes: 1423786_._3_._peg_._3176 or 1423786_._3_._peg_._383

Genes: 1423786_._3_._peg_._824, 1423786_._3_._peg_._2208, 1423786_._3_._peg_._2286, 1423786_._3_._peg_._2348, 1423786_._3_._peg_._394, 1423786_._3_._peg_._659, 1423786_._3_._peg_._660, 1423786_._3_._peg_._2287, 1423786_._3_._peg_._2347, 1423786_._3_._peg_._395, 1423786_._3_._peg_._656, 1423786_._3_._peg_._1410, 1423786_._3_._peg_._2861, 1423786_._3_._peg_._2862, 1423786_._3_._peg_._3342, 1423786_._3_._peg_._3418, 1423786_._3_._peg_._3419, 1423786_._3_._peg_._3606, 1423786_._3_._peg_._724, 1423786_._3_._peg_._725, 1423786_._3_._peg_._726, 1423786_._3_._peg_._1106, 1423786_._3_._peg_._3175, 1423786_._3_._peg_._492, 1423786_._3_._peg_._2779, 1423786_._3_._peg_._2777, 1423786_._3_._peg_._2778, 1423786_._3_._peg_._2184, 1423786_._3_._peg_._2770, 1423786_._3_._peg_._2772, 1423786_._3_._peg_._2775, 1423786_._3_._peg_._3588, 1423786_._3_._peg_._729, 1423786_._3_._peg_._142, 1423786_._3_._peg_._802, 1423786_._3_._peg_._804, 1423786_._3_._peg_._805, 1423786_._3_._peg_._803, 1423786_._3_._peg_._3759, 1423786_._3_._peg_._2301, 1423786_._3_._peg_._2302, 1423786_._3_._peg_._2304, 1423786_._3_._peg_._2890, 1423786_._3_._peg_._2891, 1423786_._3_._peg_._108, 1423786_._3_._peg_._109, 1423786_._3_._peg_._2317, 1423786_._3_._peg_._1634, 1423786_._3_._peg_._206, 1423786_._3_._peg_._1825, 1423786_._3_._peg_._1826, 1423786_._3_._peg_._2327, 1423786_._3_._peg_._2328, 1423786_._3_._peg_._1827, 1423786_._3_._peg_._2326, 1423786_._3_._peg_._1828, 1423786_._3_._peg_._2325, 1423786_._3_._peg_._1829, 1423786_._3_._peg_._2324, 1423786_._3_._peg_._825, 1423786_._3_._peg_._845, 1423786_._3_._peg_._2635, 1423786_._3_._peg_._1322, 1423786_._3_._peg_._2359, 1423786_._3_._peg_._1050, 1423786_._3_._peg_._1102, 1423786_._3_._peg_._1103, 1423786_._3_._peg_._188, 1423786_._3_._peg_._3476, 1423786_._3_._peg_._84, 1423786_._3_._peg_._85, 1423786_._3_._peg_._189, 1423786_._3_._peg_._83, 1423786_._3_._peg_._2465, 1423786_._3_._peg_._3119, 1423786_._3_._peg_._373, 1423786_._3_._peg_._678, 1423786_._3_._peg_._2289, 1423786_._3_._peg_._790, 1423786_._3_._peg_._2170, 1423786_._3_._peg_._1990, 1423786_._3_._peg_._1953, 1423786_._3_._peg_._1954, 1423786_._3_._peg_._3404, 1423786_._3_._peg_._544, 1423786_._3_._peg_._545, 1423786_._3_._peg_._546, 1423786_._3_._peg_._10, 1423786_._3_._peg_._11, 1423786_._3_._peg_._1304, 1423786_._3_._peg_._2333, 1423786_._3_._peg_._1786, 1423786_._3_._peg_._2259, 1423786_._3_._peg_._3041, 1423786_._3_._peg_._1627, 1423786_._3_._peg_._2902, 1423786_._3_._peg_._376, 1423786_._3_._peg_._377, 1423786_._3_._peg_._378, 1423786_._3_._peg_._379, 1423786_._3_._peg_._381, 1423786_._3_._peg_._382, 1423786_._3_._peg_._3176, 1423786_._3_._peg_._383, 1423786_._3_._peg_._3296, 1423786_._3_._peg_._105, 1423786_._3_._peg_._687, 1423786_._3_._peg_._688, 1423786_._3_._peg_._475, 1423786_._3_._peg_._1338, 1423786_._3_._peg_._2759, 1423786_._3_._peg_._2760, 1423786_._3_._peg_._2761